# Biotin metabolism - Pasteurella multocida subsp. multocida HN06
KEGG pathway pmv00780
Organism: Pasteurella multocida subsp. multocida HN06 (Prokaryotes > Bacteria > other Gammaproteobacteria > Pasteurella)
Derived from the reference map by orthology, which does not show that the pathway is active here.
Class: Metabolism > Metabolism of cofactors and vitamins

Biotin (vitamin H or vitamin B7) is the essential cofactor of biotin-dependent carboxylases, such as pyruvate carboxylase and acetyl-CoA carboxylase. Mammals cannot synthesize biotin, while in bacteria, fungi, and plants it is synthesized from pimelate thioester through different pathways. In E. coli and many organisms, pimelate thioester is derived from malonyl-ACP. The pathway starts with the methylation to malonyl-ACP methyl ester, followed by the fatty acid chain elongation cycle to form pimeloyl-ACP methyl ester, which is then demethylated to form pimeloyl-ACP. Pimeloyl-ACP is converted to biotin through the final four steps in the biotin bicyclic ring assembly, which are conserved among biotin-producing organisms. In B. subtilis, biotin is derived from pimeloyl-ACP formed by oxidative cleavage of long-chain acyl-ACPs. Some bacteria synthesize biotin from pimeloyl-CoA derived from pimelate. Biotin is covalently attached to biotin-dependent carboxylase by biotin protein ligase, also known as holocarboxylase synthase in mammals, to form an active holocarboxylase. After degradation of the biotinylated carboxylase into biocytin, it is further degraded by biotinidase to release free biotin, which is recycled in holocarboxylase synthesis. Biotin is catabolized by beta-oxidation of the valeric acid side chain or oxidation of sulfur in the heterocyclic ring.

Pimeloyl-ACP biosynthesis, BioC-BioH pathway, malonyl-ACP => pimeloyl-ACP (module M00572, complete in this genome):
Step 1: Malonyl-[acyl-carrier protein] => Malonyl-[acp] methyl ester. S-Adenosyl-L-methionine + Malonyl-[acyl-carrier protein] <=> S-Adenosyl-L-homocysteine + Malonyl-[acp] methyl ester (R09543, EC 2.1.1.197). Catalysed by malonyl-CoA O-methyltransferase: bioC (PMCN06_1468).
Step 2: Malonyl-[acp] methyl ester => 3-Ketoglutaryl-[acp] methyl ester. Malonyl-[acp] methyl ester + Malonyl-[acyl-carrier protein] <=> 3-Ketoglutaryl-[acp] methyl ester + CO2 + Acyl-carrier protein (R10115, EC 2.3.1.41). Catalysed by 3-oxoacyl-[acyl-carrier-protein] synthase I: fabB (PMCN06_0358).
Step 3: 3-Ketoglutaryl-[acp] methyl ester => 3-Hydroxyglutaryl-[acp] methyl ester. 3-Ketoglutaryl-[acp] methyl ester + NADPH + H+ <=> 3-Hydroxyglutaryl-[acp] methyl ester + NADP+ (R10116, EC 1.1.1.100). Catalysed by 3-oxoacyl-[acyl-carrier protein] reductase: fabG (PMCN06_1455).
Step 4: 3-Hydroxyglutaryl-[acp] methyl ester => Enoylglutaryl-[acp] methyl ester. 3-Hydroxyglutaryl-[acp] methyl ester <=> Enoylglutaryl-[acp] methyl ester + H2O (R10117, EC 4.2.1.59). Catalysed by 3-hydroxyacyl-[acyl-carrier-protein] dehydratase: fabZ (PMCN06_1328).
Step 5: Enoylglutaryl-[acp] methyl ester => Glutaryl-[acp] methyl ester. Enoylglutaryl-[acp] methyl ester + NADPH + H+ <=> Glutaryl-[acp] methyl ester + NADP+ (R10118, EC 1.3.1.10). Catalysed by enoyl-[acyl-carrier protein] reductase I: fabI (PMCN06_1119).
Step 6: Glutaryl-[acp] methyl ester => 3-Ketopimeloyl-[acp] methyl ester. Glutaryl-[acp] methyl ester + Malonyl-[acyl-carrier protein] <=> 3-Ketopimeloyl-[acp] methyl ester + CO2 + Acyl-carrier protein (R10119, EC 2.3.1.41). Catalysed by 3-oxoacyl-[acyl-carrier-protein] synthase I: fabB.
Step 7: 3-Ketopimeloyl-[acp] methyl ester => 3-Hydroxypimeloyl-[acp] methyl ester. 3-Ketopimeloyl-[acp] methyl ester + NADPH + H+ <=> 3-Hydroxypimeloyl-[acp] methyl ester + NADP+ (R10120, EC 1.1.1.100). Catalysed by 3-oxoacyl-[acyl-carrier protein] reductase: fabG.
Step 8: 3-Hydroxypimeloyl-[acp] methyl ester => Enoylpimeloyl-[acp] methyl ester. 3-Hydroxypimeloyl-[acp] methyl ester <=> Enoylpimeloyl-[acp] methyl ester + H2O (R10121, EC 4.2.1.59). Catalysed by 3-hydroxyacyl-[acyl-carrier-protein] dehydratase: fabZ.
Step 9: Enoylpimeloyl-[acp] methyl ester => Pimeloyl-[acyl-carrier protein] methyl ester. Enoylpimeloyl-[acp] methyl ester + NADPH + H+ <=> Pimeloyl-[acyl-carrier protein] methyl ester + NADP+ (R10122, EC 1.3.1.10). Catalysed by enoyl-[acyl-carrier protein] reductase I: fabI.
Step 10: Pimeloyl-[acyl-carrier protein] methyl ester => Pimeloyl-[acyl-carrier protein]. Pimeloyl-[acyl-carrier protein] methyl ester + H2O <=> Pimeloyl-[acyl-carrier protein] + Methanol (R09725, EC 3.1.1.85). Catalysed by pimeloyl-[acyl-carrier protein] methyl ester esterase: PMCN06_1469.

Biotin biosynthesis, pimeloyl-ACP/CoA => biotin (module M00123, complete in this genome):
Step 1: Pimeloyl-[acyl-carrier protein] => 8-Amino-7-oxononanoate. Pimeloyl-[acyl-carrier protein] + L-Alanine <=> 8-Amino-7-oxononanoate + Acyl-carrier protein + CO2 (R10124, EC 2.3.1.47). Catalysed by 8-amino-7-oxononanoate synthase: bioF (PMCN06_1470).
Step 2: New starting compound: Pimeloyl-CoA => 8-Amino-7-oxononanoate. Pimeloyl-CoA + L-Alanine <=> 8-Amino-7-oxononanoate + CoA + CO2 (R03210, EC 2.3.1.47). Catalysed by 8-amino-7-oxononanoate synthase: bioF.
Step 3: 8-Amino-7-oxononanoate => 7,8-Diaminononanoate. S-Adenosyl-L-methionine + 8-Amino-7-oxononanoate <=> S-Adenosyl-4-methylthio-2-oxobutanoate + 7,8-Diaminononanoate (R03231, EC 2.6.1.62). Catalysed by adenosylmethionine---8-amino-7-oxononanoate aminotransferase: bioA (PMCN06_1471).
Step 4: 7,8-Diaminononanoate => Dethiobiotin. ATP + 7,8-Diaminononanoate + CO2 <=> ADP + Orthophosphate + Dethiobiotin (R03182, EC 6.3.3.3). Catalysed by dethiobiotin synthetase: bioD1 (PMCN06_0671), bioD2 (PMCN06_1467).
Step 5: Dethiobiotin => Biotin. Dethiobiotin + Sulfur donor + 2 S-Adenosyl-L-methionine + 2 e- + 2 H+ <=> Biotin + 2 L-Methionine + 2 5'-Deoxyadenosine (R01078, EC 2.8.1.6). Catalysed by biotin synthase: bioB (PMCN06_0398).

Further reactions:
8-Amino-7-(carboxyamino)nonanoate => Dethiobiotin. 8-Amino-7-(carboxyamino)nonanoate + ATP <=> Dethiobiotin + ADP + Orthophosphate (R12934, EC 6.3.3.3). Catalysed by dethiobiotin synthetase: bioD1, bioD2.
Biotin => Biotinyl-5'-AMP. ATP + Biotin <=> Diphosphate + Biotinyl-5'-AMP (R01074, EC 6.3.4.15). Catalysed by BirA family transcriptional regulator, biotin operon repressor / biotin---[acetyl-CoA-carboxylase] ligase: birA (PMCN06_0996).
Biotinyl-5'-AMP => Holo-[carboxylase]. Biotinyl-5'-AMP + Apo-[carboxylase] <=> AMP + Holo-[carboxylase] (R05145, EC 6.3.4.15). Catalysed by BirA family transcriptional regulator, biotin operon repressor / biotin---[acetyl-CoA-carboxylase] ligase: birA.

Modules complete in this genome:
Biotin biosynthesis, pimeloyl-ACP/CoA => biotin (M00123)
Pimeloyl-ACP biosynthesis, BioC-BioH pathway, malonyl-ACP => pimeloyl-ACP (M00572)
